One subsystem of Path2Models BMID000000141960, a genome-scale metabolic model of Xanthomonas campestris pv. campestris (strain ATCC 33913 / NCPPB 528 / LMG 568): 34 reactions and 27 genes.
The model assigns no subsystems; reactions are grouped by the KEGG pathway of their KEGG reaction, so a group may be only a fragment of its pathway. Arrows are two-way because the pipeline did not curate directions.

1. Palmitoyl-CoA:oxygen 2-oxidoreductase, EC 1.3.3.6, 1.3.8.7, 1.3.8.8, 1.3.8.9, 1.3.99.-, 1.3.99.13, 1.3.99.3
   H(+) + palmitoyl-CoA + FAD ⇌ H(+) + FADH2 + (E)-hexadec-2-enoyl-CoA  (intracellular)
   Genes: XCC2870

2. (S)-3-Hydroxyhexadecanoyl-CoA hydro-lyase, EC 4.2.1.17, 4.2.1.74
   H2O + (E)-hexadec-2-enoyl-CoA ⇌ (S)-3-hydroxypalmitoyl-CoA  (intracellular)
   Genes: XCC1266

3. (S)-3-Hydroxyhexadecanoyl-CoA:NAD+ oxidoreductase, EC 1.1.1.211, 1.1.1.35
   H(+) + NADH(2-) + 3-oxopalmitoyl-CoA(4-) ⇌ NAD(+) + (S)-3-hydroxypalmitoyl-CoA  (intracellular)
   Genes: XCC1266 or XCC1979

4. (S)-3-Hydroxybutanoyl-CoA:NAD+ oxidoreductase, EC 1.1.1.157, 1.1.1.211, 1.1.1.35
   H(+) + NADH(2-) + acetoacetyl-CoA(4-) ⇌ (S)-3-hydroxybutanoyl-CoA(4-) + NAD(+)  (intracellular)
   Genes: XCC1266 or XCC1979

5. (S)-3-Hydroxybutanoyl-CoA hydro-lyase, EC 4.2.1.-, 4.2.1.116, 4.2.1.17, 4.2.1.55
   H2O + crotonoyl-CoA(4-) ⇌ (S)-3-hydroxybutanoyl-CoA(4-)  (intracellular)
   Genes: XCC1266 or XCC1534 or MetaCyc_GIXZ_1262_MONOMER or MetaCyc_GIXZ_1532_MONOMER or MetaCyc_GIXZ_1831_MONOMER

6. (S)-3-Hydroxybutanoyl-CoA 3-epimerase, EC 5.1.2.3
   (R)-3-hydroxybutanoyl-CoA(4-) ⇌ (S)-3-hydroxybutanoyl-CoA(4-)  (intracellular)
   Genes: XCC1266

7. (S)-hydroxyhexanoyl-CoA:NAD+ oxidoreductase, EC 1.1.1.211, 1.1.1.35
   H(+) + NADH(2-) + 3-oxohexanoyl-CoA ⇌ (S)-3-hydroxyhexanoyl-CoA + NAD(+)  (intracellular)
   Genes: XCC1266 or XCC1979

8. (S)-Hydroxyhexanoyl-CoA hydro-lyase, EC 4.2.1.-, 4.2.1.17, 4.2.1.74
   H2O + trans-hex-2-enoyl-CoA ⇌ (S)-3-hydroxyhexanoyl-CoA  (intracellular)
   Genes: XCC1266

9. (S)-hydroxyoctanoyl-CoA:NAD+ oxidoreductase, EC 1.1.1.211, 1.1.1.35
   H(+) + NADH(2-) + 3-oxooctanoyl-CoA ⇌ (S)-3-hydroxyoctanoyl-CoA + NAD(+)  (intracellular)
   Genes: XCC1266 or XCC1979

10. (S)-Hydroxyoctanoyl-CoA hydro-lyase, EC 4.2.1.17, 4.2.1.74
   H2O + trans-oct-2-enoyl-CoA ⇌ (S)-3-hydroxyoctanoyl-CoA  (intracellular)
   Genes: XCC1266

11. (S)-hydroxydecanoyl-CoA:NAD+ oxidoreductase, EC 1.1.1.211, 1.1.1.35
   H(+) + NADH(2-) + 3-oxodecanoyl-CoA ⇌ (S)-3-hydroxydecanoyl-CoA + NAD(+)  (intracellular)
   Genes: XCC1266 or XCC1979

12. (S)-Hydroxydecanoyl-CoA hydro-lyase, EC 4.2.1.17, 4.2.1.74
   H2O + trans-dec-2-enoyl-CoA ⇌ (S)-3-hydroxydecanoyl-CoA  (intracellular)
   Genes: XCC1266 or MetaCyc_GIXZ_1262_MONOMER or MetaCyc_GIXZ_1831_MONOMER or MetaCyc_GIXZ_809_MONOMER or MetaCyc_GIXZ_1261_MONOMER or MetaCyc_GIXZ_1855_MONOMER

13. (S)-3-hydroxydodecanoyl-CoA:NAD+ oxidoreductase, EC 1.1.1.211, 1.1.1.35
   H(+) + NADH(2-) + 3-oxolauroyl-CoA ⇌ (S)-3-hydroxylauroyl-CoA + NAD(+)  (intracellular)
   Genes: XCC1266 or XCC1979

14. (S)-3-Hydroxydodecanoyl-CoA hydro-lyase, EC 4.2.1.17, 4.2.1.74
   H2O + trans-dodec-2-enoyl-CoA(4-) ⇌ (S)-3-hydroxylauroyl-CoA  (intracellular)
   Genes: XCC1266

15. primary_alcohol:NAD+ oxidoreductase, EC 1.1.1.1, 1.1.1.71
   H(+) + NADH(2-) + aldehyde ⇌ NAD(+) + a primary alcohol  (intracellular)
   Genes: XCC3389 or XCC3475 or MetaCyc_GIXZ_29_MONOMER or MetaCyc_GIXZ_1212_MONOMER or MetaCyc_GIXZ_2728_MONOMER or MetaCyc_GIXZ_3387_MONOMER or MetaCyc_GIXZ_3473_MONOMER

16. (S)-3-Hydroxytetradecanoyl-CoA:NAD+ oxidoreductase, EC 1.1.1.211, 1.1.1.35
   H(+) + NADH(2-) + 3-oxotetradecanoyl-CoA ⇌ (S)-3-hydroxytetradecanoyl-CoA + NAD(+)  (intracellular)
   Genes: XCC1266 or XCC1979

17. (S)-3-Hydroxytetradecanoyl-CoA hydro-lyase, EC 4.2.1.17, 4.2.1.74
   H2O + trans-tetradec-2-enoyl-CoA ⇌ (S)-3-hydroxytetradecanoyl-CoA  (intracellular)
   Genes: XCC1266

18. Aldehyde:NAD+ oxidoreductase, EC 1.2.1.3, 1.2.1.5
   H2O + aldehyde + NAD(+) ⇌ 2 H(+) + NADH(2-) + fatty acid anion  (intracellular)
   Genes: XCC0101 or XCC0809 or XCC1791 or MetaCyc_GIXZ_808_MONOMER or MetaCyc_GIXZ_1789_MONOMER

19. Decanoyl-CoA:(acceptor) 2,3-oxidoreductase, EC 1.3.3.6, 1.3.8.7, 1.3.8.8, 1.3.99.-, 1.3.99.13, 1.3.99.3
   H(+) + FADH2 + trans-dec-2-enoyl-CoA ⇌ H(+) + decanoyl-CoA + FAD  (intracellular)
   Genes: XCC2870

20. Decanoyl-CoA:acetyl-CoA C-acyltransferase, EC 2.3.1.155, 2.3.1.16, 2.3.1.9
   CoA + 3-oxolauroyl-CoA ⇌ acetyl-CoA(4-) + decanoyl-CoA  (intracellular)
   Genes: XCC1978

21. butanoyl-CoA:acetyl-CoA C-butanoyltransferase, EC 2.3.1.155, 2.3.1.16, 2.3.1.9
   CoA + 3-oxohexanoyl-CoA ⇌ acetyl-CoA(4-) + butanoyl-CoA  (intracellular)
   Genes: XCC0194 or XCC1297 or XCC1978

22. Hexanoyl-CoA:acetyl-CoA C-acyltransferase, EC 2.3.1.155, 2.3.1.16, 2.3.1.9
   CoA + 3-oxooctanoyl-CoA ⇌ acetyl-CoA(4-) + hexanoyl-CoA  (intracellular)
   Genes: XCC1978

23. Octanoyl-CoA:acetyl-CoA C-acyltransferase, EC 2.3.1.155, 2.3.1.16, 2.3.1.9
   CoA + 3-oxodecanoyl-CoA ⇌ acetyl-CoA(4-) + octanoyl-CoA(4-)  (intracellular)
   Genes: XCC1978

24. Lauroyl-CoA:acetyl-CoA C-acyltransferase, EC 2.3.1.155, 2.3.1.16, 2.3.1.9
   CoA + 3-oxotetradecanoyl-CoA ⇌ acetyl-CoA(4-) + lauroyl-CoA(4-)  (intracellular)
   Genes: XCC1978

25. myristoyl-CoA:acetylCoA C-myristoyltransferase, EC 2.3.1.155, 2.3.1.16, 2.3.1.9
   CoA + 3-oxopalmitoyl-CoA(4-) ⇌ acetyl-CoA(4-) + myristoyl-CoA(4-)  (intracellular)
   Genes: XCC1978

26. Acetyl-CoA:acetyl-CoA C-acetyltransferase, EC 2.3.1.16, 2.3.1.9
   CoA + acetoacetyl-CoA(4-) ⇌ 2 acetyl-CoA(4-)  (intracellular)
   Genes: XCC0194 or XCC1297

27. Tetradecanoyl-CoA:(acceptor) 2,3-oxidoreductase, EC 1.3.3.6, 1.3.8.7, 1.3.8.8, 1.3.8.9, 1.3.99.-, 1.3.99.13, 1.3.99.3
   H(+) + myristoyl-CoA(4-) + FAD ⇌ H(+) + FADH2 + trans-tetradec-2-enoyl-CoA  (intracellular)
   Genes: XCC2870

28. Lauroyl-CoA:(acceptor) 2,3-oxidoreductase, EC 1.3.3.6, 1.3.8.7, 1.3.8.8, 1.3.99.-, 1.3.99.13, 1.3.99.3
   H(+) + lauroyl-CoA(4-) + FAD ⇌ H(+) + FADH2 + trans-dodec-2-enoyl-CoA(4-)  (intracellular)
   Genes: XCC2870

29. Octanoyl-CoA:oxygen 2-oxidoreductase, EC 1.3.3.6, 1.3.8.7, 1.3.8.8, 1.3.99.-, 1.3.99.13, 1.3.99.3
   H(+) + octanoyl-CoA(4-) + FAD ⇌ H(+) + FADH2 + trans-oct-2-enoyl-CoA  (intracellular)
   Genes: XCC2870

30. Hexanoyl-CoA:(acceptor) 2,3-oxidoreductase, EC 1.3.3.6, 1.3.8.1, 1.3.8.7, 1.3.8.8, 1.3.99.-, 1.3.99.13, 1.3.99.2, 1.3.99.3
   H(+) + FADH2 + trans-hex-2-enoyl-CoA ⇌ H(+) + hexanoyl-CoA + FAD  (intracellular)
   Genes: XCC2870

31. Butanoyl-CoA:oxygen 2-oxidoreductase, EC 1.3.3.6, 1.3.8.1, 1.3.8.7, 1.3.99.-, 1.3.99.2, 1.3.99.3
   H(+) + crotonoyl-CoA(4-) + FADH2 ⇌ H(+) + butanoyl-CoA + FAD  (intracellular)
   Genes: XCC2870

32. cis,cis-3,6-Dodecadienoyl-CoA delta3-cis-delta2-trans-isomerase, EC 5.3.3.8
   trans,cis-Lauro-2,6-dienoyl-CoA ⇌ cis,cis-3,6-Dodecadienoyl-CoA  (intracellular)
   Genes: XCC1266

33. Glutaryl-CoA:(acceptor) 2,3-oxidoreductase (decarboxylating), EC 1.3.8.6, 1.3.99.7
   H(+) + CO(2) + crotonoyl-CoA(4-) + FADH2 ⇌ 2 H(+) + glutaryl-CoA(5-) + FAD  (intracellular)
   Genes: XCC1429

34. Palmitate:CoA ligase (AMP-forming), EC 6.2.1.12, 6.2.1.3
   diphosphate(3-) + AMP + palmitoyl-CoA ⇌ palmitate + CoA + ATP  (intracellular)
   Genes: XCC1858

Subsystem: Fatty acid degradation